Fatty acid elongation in Pseudomonas putida KT2440
Subsystem of KBase model GCF_000007565.2, a genome-scale metabolic model of Pseudomonas putida KT2440. It holds 17 reactions and 13 genes.
The model file names no subsystems; reactions are grouped by the subsystem or pathway that their identifiers have in BiGG, VMH, KEGG or MetaCyc, so a group may be only a fragment of its pathway.

- NAD + (S)-3-Hydroxyhexadecanoyl-CoA <-> NADH + H+ + 3-Oxopalmitoyl-CoA in the cytosol. (S)-3-Hydroxyhexadecanoyl-CoA:NAD+ oxidoreductase (EC 1.1.1.211, 1.1.1.35), encoded by PP_2136 and PP_0302 and PP_2047. KEGG R04737.
- Acetyl-CoA + Myristoyl-CoA <-> CoA + 3-Oxopalmitoyl-CoA in the cytosol. myristoyl-CoA:acetylCoA C-myristoyltransferase (EC 2.3.1.155, 2.3.1.16), encoded by PP_2215 and PP_0582 and PP_3355 and PP_2051 and PP_2137 and PP_3754. KEGG R03991.
- Acetyl-CoA + Hexanoyl-CoA <-> CoA + 3-Oxooctanoyl-CoA in the cytosol. Hexanoyl-CoA:acetyl-CoA C-acyltransferase (EC 2.3.1.16), encoded by PP_2215 and PP_0582 and PP_3355 and PP_2051 and PP_2137 and PP_3754. KEGG R04747.
- NAD + (S)-Hydroxyoctanoyl-CoA <-> NADH + H+ + 3-Oxooctanoyl-CoA in the cytosol. (S)-Hydroxyoctanoyl-CoA:NAD+ oxidoreductase (EC 1.1.1.211, 1.1.1.35), encoded by PP_2136 and PP_0302 and PP_2047. KEGG R04745.
- (S)-Hydroxydecanoyl-CoA <-> H2O + (2E)-Decenoyl-CoA in the cytosol. (S)-Hydroxydecanoyl-CoA hydro-lyase (EC 4.2.1.17, 4.2.1.74), encoded by PP_1412 and PP_2136 and PP_3732 and PP_3726 and PP_2047. KEGG R04744.
- (S)-3-Hydroxydodecanoyl-CoA <-> H2O + (2E)-Dodecenoyl-CoA in the cytosol. (S)-3-Hydroxydodecanoyl-CoA hydro-lyase (EC 4.2.1.17, 4.2.1.74), encoded by PP_1412 and PP_2136 and PP_3732 and PP_3726 and PP_2047. KEGG R04170.
- NAD + (S)-3-Hydroxytetradecanoyl-CoA <-> NADH + H+ + 3-Oxotetradecanoyl-CoA in the cytosol. (S)-3-Hydroxytetradecanoyl-CoA:NAD+ oxidoreductase (EC 1.1.1.211, 1.1.1.35), encoded by PP_2136 and PP_0302 and PP_2047. KEGG R04739.
- Acetyl-CoA + Lauroyl-CoA <-> CoA + 3-Oxotetradecanoyl-CoA in the cytosol. Lauroyl-CoA:acetyl-CoA C-acyltransferase (EC 2.3.1.16), encoded by PP_2215 and PP_0582 and PP_3355 and PP_2051 and PP_2137 and PP_3754. KEGG R03858.
- (S)-3-Hydroxyhexadecanoyl-CoA <-> H2O + (2E)-Hexadecenoyl-CoA in the cytosol. (S)-3-Hydroxyhexadecanoyl-CoA hydro-lyase (EC 4.2.1.17, 4.2.1.74), encoded by PP_1412 and PP_2136 and PP_3732 and PP_3726 and PP_2047. KEGG R04738.
- NAD + (S)-Hydroxydecanoyl-CoA <-> NADH + H+ + 3-Oxodecanoyl-CoA in the cytosol. (S)-Hydroxydecanoyl-CoA:NAD+ oxidoreductase (EC 1.1.1.211, 1.1.1.35), encoded by PP_2136 and PP_0302 and PP_2047. KEGG R04743.
- Acetyl-CoA + Octanoyl-CoA <-> CoA + 3-Oxodecanoyl-CoA in the cytosol. Octanoyl-CoA:acetyl-CoA C-acyltransferase (EC 2.3.1.16), encoded by PP_2215 and PP_0582 and PP_3355 and PP_2051 and PP_2137 and PP_3754. KEGG R03778.
- (S)-Hydroxyoctanoyl-CoA <-> H2O + (2E)-Octenoyl-CoA in the cytosol. (S)-Hydroxyoctanoyl-CoA hydro-lyase (EC 4.2.1.17, 4.2.1.74), encoded by PP_1412 and PP_2136 and PP_3732 and PP_3726 and PP_2047. KEGG R04746.
- Acetyl-CoA + Decanoyl-CoA <-> CoA + 3-Oxododecanoyl-CoA in the cytosol. Decanoyl-CoA:acetyl-CoA C-acyltransferase (EC 2.3.1.16), encoded by PP_2215 and PP_0582 and PP_3355 and PP_2051 and PP_2137 and PP_3754. KEGG R04742.
- NAD + (S)-3-Hydroxydodecanoyl-CoA <-> NADH + H+ + 3-Oxododecanoyl-CoA in the cytosol. (S)-3-Hydroxydodecanoyl-CoA:NAD+ oxidoreductase (EC 1.1.1.211, 1.1.1.35), encoded by PP_2136 and PP_0302 and PP_2047. KEGG R04741.
- NAD + (S)-Hydroxyhexanoyl-CoA <-> NADH + H+ + 3-Oxohexanoyl-CoA in the cytosol. (S)-Hydroxyhexanoyl-CoA:NAD+ oxidoreductase (EC 1.1.1.211, 1.1.1.35), encoded by PP_2136 and PP_0302 and PP_2047. KEGG R04748.
- Acetyl-CoA + Butyryl-CoA <-> CoA + 3-Oxohexanoyl-CoA in the cytosol. butanoyl-CoA:acetyl-CoA C-butanoyltransferase (EC 2.3.1.16, 2.3.1.9), encoded by (PP_2215 and PP_0582 and PP_3355 and PP_2051 and PP_2137 and PP_3754) or (PP_2215 and PP_0582 and PP_2051 and PP_2137 and PP_4636 and PP_3754). KEGG R01177.
- (S)-3-Hydroxytetradecanoyl-CoA <-> H2O + (2E)-Tetradecenoyl-CoA in the cytosol. (S)-3-Hydroxytetradecanoyl-CoA hydro-lyase (EC 4.2.1.17, 4.2.1.74), encoded by PP_1412 and PP_2136 and PP_3732 and PP_3726 and PP_2047. KEGG R04740.